Glutathione metabolism in an organism or community that the file does not name
Subsystem of 1313.14091 (emmamglass/ProbioticsAndWomensHealth), a genome-scale metabolic model of an organism or community that the file does not name. It holds 6 reactions and 8 genes.
The model file names no subsystems; reactions are grouped by the subsystem or pathway that their identifiers have in BiGG, VMH, KEGG or MetaCyc, so a group may be only a fragment of its pathway.
Identifiers like spd:SPD_0700 are KEGG genes, often of other species, which seem to stand in for this genome's matching genes.

1. Cytosol Aminopeptidase, EC 3.4.11.1, 3.4.11.2, 3.4.11.23
   R-S-Cysteinylglycine + H2O <-> R-S-Alanine + Glycine  (cytosol)
   Genes: spd:SPD_0700

2. L-cysteinylglycine dipeptidase, EC 3.4.11.1, 3.4.11.2, 3.4.11.23
   Cys-Gly + H2O <-> Glycine + L-Cysteine  (cytosol)
   Genes: spd:SPD_0700

3. Gamma-Glutamylcysteine Synthetase, EC 6.3.2.2
   ATP + L-Glutamate + L-Cysteine -> gamma-Glutamylcysteine + ADP + Phosphate + H+  (cytosol)
   Genes: sgy:Sgly_0924

4. S-adenosylmethioninamine:cadaverine 3-aminopropyltransferase, EC 2.5.1.16
   Cadaverine + S-Adenosylmethioninamine <-> Aminopropylcadaverine + H+ + 5-Methylthioadenosine  (cytosol)
   Genes: spv:SPH_1027

5. GLUTATHIONE PEROXIDASE 6, EC 1.11.1.9
   H2O2 + 2 GSH -> 2 H2O + Oxidized glutathione  (cytosol)
   Genes: spx:SPG_0284 or cjt:EG359_03770 or hnv:DDQ68_09285

6. Glutathione Reductase (Nadph), EC 1.6.4.2, 1.8.1.7
   NADPH + H+ + Oxidized glutathione <-> NADP + 2 GSH  (cytosol)
   Genes: spv:SPH_0883 or llm:llmg_2331